One subsystem of blankName (saracardoso/Metabolic_Models), a genome-scale metabolic model of Homo sapiens: 4034 reactions and 586 genes (part 8 of 20).

reaction | equation | compartment | EC | gene rule | PMID
MAR04875 | orotate [cytosol] => orotate [extracellular] | several | - | - | 7419607 Closed in the default model.
Orotate Transporter | H+ [extracellular] + orotate [extracellular] => H+ [cytosol] + orotate [cytosol] | several | - | - | 21749716 Closed in the default model.
MAR09617 | chloride [extracellular] + Na+ [extracellular] + proline [extracellular] => chloride [cytosol] + Na+ [cytosol] + proline [cytosol] | several | - | SLC6A7 | - Closed in the default model.
Transport of L-Proline by the Apical Imino Amino Acid Transporters | chloride [extracellular] + 2 Na+ [extracellular] + proline [extracellular] => chloride [cytosol] + 2 Na+ [cytosol] + proline [cytosol] | several | - | CLTRN and SLC6A20 | 19657969, 15632147, 18195088, 18400692 Closed in the default model.
MAR05951 | ornithine [extracellular] + valine [cytosol] => ornithine [cytosol] + valine [extracellular] | several | - | SLC7A9 and SLC7A6 and SLC3A1 | 14770309, 14770310 Closed in the default model.
MAR05314 | Na+ [extracellular] + valine [extracellular] => Na+ [cytosol] + valine [cytosol] | several | - | SLC6A15 or SLC6A19 or SLC6A14 | 12930836, 17322374 Closed in the default model.
MAR05089 | valine [cytosol] => valine [extracellular] | several | - | (SLC7A8 and SLC3A2) or SLC7A2 or SLC7A5 or SLC36A1 or SLC7A1 or SLC43A1 or SLC7A7 or SLC7A3 or SLC43A2 | 12930836, 16288981, 911815, 10049700, 10574970, 11389679, 11557028, 11564694, 12824232, 14574404 Closed in the default model.
MAR05529 | tryptophan [cytosol] + valine [extracellular] <=> tryptophan [extracellular] + valine [cytosol] | several | - | SLC7A5 or ABCA1 | 14770309, 14770310
MAR05317 | Na+ [extracellular] + tryptophan [extracellular] => Na+ [cytosol] + tryptophan [cytosol] | several | - | SLC6A19 or SLC6A14 | - Closed in the default model.
MAR05080 | tryptophan [cytosol] => tryptophan [extracellular] | several | - | (SLC7A8 and SLC3A2) or SLC7A2 or SLC7A5 or SLC16A10 or SLC36A1 or SLC7A1 or SLC43A1 or SLC7A7 or SLC7A3 or SLC43A2 | 12930836, 16288981, 911815, 10049700, 10574970, 11389679, 11557028, 11564694, 12824232, 14574404 Closed in the default model.
MAR05524 | tryptophan [cytosol] + tyrosine [extracellular] <=> tryptophan [extracellular] + tyrosine [cytosol] | several | - | SLC7A5 | 14770309, 14770310
MAR05530 | threonine [cytosol] + tryptophan [extracellular] <=> threonine [extracellular] + tryptophan [cytosol] | several | - | SLC7A5 or ABCA1 | 14770309, 14770310
MAR05091 | threonine [extracellular] => threonine [cytosol] | several | - | (SLC7A8 and SLC3A2) or SLC7A2 or SLC7A5 or SLC36A1 or SLC7A10 or SLC7A1 or SLC43A1 or SLC7A7 or SLC7A3 or SLC43A2 | 12930836, 16288981, 911815, 10049700, 10574970, 11389679, 11557028, 11564694, 12824232, 14574404 Closed in the default model.
MAR05547 | threonine [cytosol] + tyrosine [extracellular] => threonine [extracellular] + tyrosine [cytosol] | several | - | SLC7A5 or SLC4A5 | 14770309, 14770310 Closed in the default model.
MAR05326 | Na+ [extracellular] + threonine [extracellular] => Na+ [cytosol] + threonine [cytosol] | several | - | SLC6A15 or SLC38A1 or SLC38A2 or SLC38A4 or SLC6A14 | 12845534, 10823827, 11452978, 15632147 Closed in the default model.
MAR05572 | threonine [cytosol] + valine [extracellular] <=> threonine [extracellular] + valine [cytosol] | several | - | SLC7A5 | 14770309, 14770310
MAR05785 | Na+ [extracellular] + serine [cytosol] + threonine [extracellular] => Na+ [cytosol] + serine [extracellular] + threonine [cytosol] | several | - | SLC7A6 or SLC1A5 or SLC1A4 | 14770309, 14770310
MAR05643 | Na+ [extracellular] + serine [extracellular] + valine [cytosol] => Na+ [cytosol] + serine [cytosol] + valine [extracellular] | several | - | SLC7A6 or SLC7A5 | 14770309, 14770310
MAR05770 | Na+ [extracellular] + serine [cytosol] + valine [extracellular] => Na+ [cytosol] + serine [extracellular] + valine [cytosol] | several | - | SLC7A6 | 14770309, 14770310
MAR05644 | Na+ [extracellular] + serine [extracellular] + threonine [cytosol] => Na+ [cytosol] + serine [cytosol] + threonine [extracellular] | several | - | SLC7A6 or SLC1A5 or SLC1A4 | 14770309, 14770310
MAR08687 | cystine [extracellular] + serine [cytosol] => cystine [cytosol] + serine [extracellular] | several | - | SLC7A9 and SLC7A6 and SLC3A1 | - Closed in the default model.
MAR06374 | H+ [extracellular] + serine [extracellular] => H+ [cytosol] + serine [cytosol] | several | - | SLC36A1 or SLC36A4 or SLC36A3 or SLC36A2 | 12748860
MAR05114 | serine [cytosol] => serine [mitochondria] | several | - | SFXN1 or SFXN3 | 30442778
MAR04468 | serine [cytosol] => serine [peroxisome] | several | - | - | - Closed in the default model.
MAR06375 | Na+ [extracellular] + serine [extracellular] => Na+ [cytosol] + serine [cytosol] | several | - | SLC6A15 or SLC38A1 or SLC38A2 or SLC38A4 or SLC6A19 or SLC6A14 | 12845534, 10823827, 11452978, 15632147 Closed in the default model.
MAR06381 | H+ [cytosol] + Na+ [extracellular] + serine [extracellular] => H+ [extracellular] + Na+ [cytosol] + serine [cytosol] | several | - | SLC38A5 or SLC38A1 or SLC38A2 or SLC38A4 or SLC6A14 | 12845534 Closed in the default model.
MAR08735 | H+ [cytosol] + 2 Na+ [extracellular] + serine [extracellular] => H+ [extracellular] + 2 Na+ [cytosol] + serine [cytosol] | several | - | SLC38A5 | -
MAR09600 | chloride [extracellular] + 2 Na+ [extracellular] + serine [extracellular] => chloride [cytosol] + 2 Na+ [cytosol] + serine [cytosol] | several | - | SLC6A9 or SLC6A14 | - Closed in the default model.
Serine Transport by B0At3 | chloride [extracellular] + Na+ [extracellular] + serine [extracellular] => chloride [cytosol] + Na+ [cytosol] + serine [cytosol] | several | - | CLTRN and SLC6A18 | - Closed in the default model.
MAR05787 | Na+ [extracellular] + threonine [extracellular] + tryptophan [cytosol] => Na+ [cytosol] + threonine [cytosol] + tryptophan [extracellular] | several | - | SLC7A6 | 14770309, 14770310
MAR05674 | Na+ [extracellular] + threonine [cytosol] + tryptophan [extracellular] => Na+ [cytosol] + threonine [extracellular] + tryptophan [cytosol] | several | - | SLC7A6 or SLC7A5 | 14770309, 14770310
MAR05789 | Na+ [extracellular] + threonine [extracellular] + tyrosine [cytosol] => Na+ [cytosol] + threonine [cytosol] + tyrosine [extracellular] | several | - | SLC7A6 | 14770309, 14770310
MAR05704 | Na+ [extracellular] + threonine [cytosol] + tyrosine [extracellular] => Na+ [cytosol] + threonine [extracellular] + tyrosine [cytosol] | several | - | SLC7A6 | 14770309, 14770310
MAR05794 | Na+ [extracellular] + threonine [extracellular] + valine [cytosol] => Na+ [cytosol] + threonine [cytosol] + valine [extracellular] | several | - | SLC7A6 | 14770309, 14770310
MAR05779 | Na+ [extracellular] + threonine [cytosol] + valine [extracellular] => Na+ [cytosol] + threonine [extracellular] + valine [cytosol] | several | - | SLC7A6 | 14770309, 14770310
Transport of L-Threonine by Atb0 Transporter | chloride [extracellular] + 2 Na+ [extracellular] + threonine [extracellular] => chloride [cytosol] + 2 Na+ [cytosol] + threonine [cytosol] | several | - | SLC6A14 | 18195088 Closed in the default model.
MAR05952 | ornithine [extracellular] + threonine [cytosol] => ornithine [cytosol] + threonine [extracellular] | several | - | SLC7A9 and SLC7A6 and SLC3A1 | 14770309, 14770310 Closed in the default model.
MAR05117 | threonine [cytosol] => threonine [mitochondria] | several | - | - | 911815, 12930836, 16288981 Closed in the default model.
MAR05546 | tyrosine [cytosol] + valine [extracellular] <=> tyrosine [extracellular] + valine [cytosol] | several | - | SLC7A5 | 14770309, 14770310
MAR05318 | Na+ [extracellular] + tyrosine [extracellular] => Na+ [cytosol] + tyrosine [cytosol] | several | - | SLC6A19 or SLC6A14 | - Closed in the default model.
MAR05074 | tyrosine [cytosol] => tyrosine [extracellular] | several | - | (SLC7A8 and SLC3A2) or SLC7A2 or SLC7A5 or SLC16A10 or SLC36A1 or SLC7A1 or SLC43A1 or SLC7A7 or SLC7A3 or SLC43A2 | 12930836, 16288981, 911815, 10049700, 10574970, 11389679, 11557028, 11564694, 12824232, 14574404 Closed in the default model.
MAR05697 | Na+ [extracellular] + tryptophan [cytosol] + tyrosine [extracellular] => Na+ [cytosol] + tryptophan [extracellular] + tyrosine [cytosol] | several | - | SLC7A6 | 14770309, 14770310
MAR05668 | Na+ [extracellular] + tryptophan [extracellular] + tyrosine [cytosol] => Na+ [cytosol] + tryptophan [cytosol] + tyrosine [extracellular] | several | - | SLC7A6 or SLC7A5 | 14770309, 14770310
MAR05772 | Na+ [extracellular] + tryptophan [cytosol] + valine [extracellular] => Na+ [cytosol] + tryptophan [extracellular] + valine [cytosol] | several | - | SLC7A6 | 14770309, 14770310
MAR05673 | Na+ [extracellular] + tryptophan [extracellular] + valine [cytosol] => Na+ [cytosol] + tryptophan [cytosol] + valine [extracellular] | several | - | SLC7A6 or SLC7A5 | 14770309, 14770310
Transport of 3-Hydroxy-L-Kynurenine | tryptophan [cytosol] + 3-hydroxy-L-kynurenine [extracellular] <=> 3-hydroxy-L-kynurenine [cytosol] + tryptophan [extracellular] | several | - | SLC7A5 | -
Transport of L-Tryptophan by Atb0 Transporter | chloride [extracellular] + 2 Na+ [extracellular] + tryptophan [extracellular] => chloride [cytosol] + 2 Na+ [cytosol] + tryptophan [cytosol] | several | - | SLC6A14 | 18195088 Closed in the default model.
Tyrptophan Transport by B0At3 | chloride [extracellular] + Na+ [extracellular] + tryptophan [extracellular] => chloride [cytosol] + Na+ [cytosol] + tryptophan [cytosol] | several | - | CLTRN and SLC6A18 | - Closed in the default model.
MAR05774 | Na+ [extracellular] + tyrosine [cytosol] + valine [extracellular] => Na+ [cytosol] + tyrosine [extracellular] + valine [cytosol] | several | - | SLC7A6 | 14770309, 14770310
MAR05703 | Na+ [extracellular] + tyrosine [extracellular] + valine [cytosol] => Na+ [cytosol] + tyrosine [cytosol] + valine [extracellular] | several | - | SLC7A6 | 14770309, 14770310
MAR05099 | tyrosine [cytosol] + H+ [inner mitochondria] => H+ [mitochondria] + tyrosine [mitochondria] | several | - | - | 12930836, 16288981, 911815, 10049700, 10574970, 11389679, 11557028, 11564694, 12824232, 14574404 Closed in the default model.
Vesicular Transport | tyrosine [cytosol] => tyrosine [mitochondria] | several | - | - | 10049700, 10574970, 11389679, 11557028, 11564694, 12824232, 12930836, 14574404, 16288981, 911815
MAR09598 | chloride [extracellular] + 2 Na+ [extracellular] + valine [extracellular] => chloride [cytosol] + 2 Na+ [cytosol] + valine [cytosol] | several | - | SLC6A9 or SLC6A14 | - Closed in the default model.
MAR05118 | valine [cytosol] + H+ [inner mitochondria] => H+ [mitochondria] + valine [mitochondria] | several | - | - | - Closed in the default model.
Valine Reversible Mitochondrial Transport | valine [cytosol] <=> valine [mitochondria] | several | - | - | 11004451
Valine Transport by B0At3 | chloride [extracellular] + Na+ [extracellular] + valine [extracellular] => chloride [cytosol] + Na+ [cytosol] + valine [cytosol] | several | - | CLTRN and SLC6A18 | - Closed in the default model.
Transport of L-Tyrosine by Atb0 Transporter | chloride [extracellular] + 2 Na+ [extracellular] + tyrosine [extracellular] => chloride [cytosol] + 2 Na+ [cytosol] + tyrosine [cytosol] | several | - | SLC6A14 | 18195088 Closed in the default model.
Tyrosine Transport by B0At3 | chloride [extracellular] + Na+ [extracellular] + tyrosine [extracellular] => chloride [cytosol] + Na+ [cytosol] + tyrosine [cytosol] | several | - | CLTRN and SLC6A18 | - Closed in the default model.
Transport of L-Phenylalanine by Atb0 Transporter | chloride [extracellular] + 2 Na+ [extracellular] + phenylalanine [extracellular] => chloride [cytosol] + 2 Na+ [cytosol] + phenylalanine [cytosol] | several | - | SLC6A14 | 18195088 Closed in the default model.
MAR05115 | phenylalanine [cytosol] + H+ [inner mitochondria] => H+ [mitochondria] + phenylalanine [mitochondria] | several | - | - | -
MAR05116 | phenylalanine [mitochondria] + H+ [inner mitochondria] => H+ [mitochondria] + phenylalanine [cytosol] | several | - | - | - Closed in the default model.
Transport of Methyl-Histidine by System L Transport (Lat2) | phenylalanine [cytosol] + 3-Methylhistidine [extracellular] => phenylalanine [extracellular] + 3-Methylhistidine [cytosol] | several | 3.1.1.4 | - | 2506342 Closed in the default model.
Transport of Phenylalanine by Y+Lat1 Or Y+Lat2 with Symport of H | arginine [cytosol] + H+ [extracellular] + phenylalanine [extracellular] => arginine [extracellular] + H+ [cytosol] + phenylalanine [cytosol] | several | - | (SLC7A6 and SLC3A2) or (SLC7A7 and SLC3A2) | 11546643, 18195088
Phenylalanine Transport by B0At3 | chloride [extracellular] + Na+ [extracellular] + phenylalanine [extracellular] => chloride [cytosol] + Na+ [cytosol] + phenylalanine [cytosol] | several | - | CLTRN and SLC6A18 | - Closed in the default model.
Transport of Methyl-Histidine by System N Transport | Na+ [cytosol] + 3-Methylhistidine [cytosol] <=> Na+ [extracellular] + 3-Methylhistidine [extracellular] | several | 3.1.1.4 | - | 2506342
Transport of Methyl-Histidine by System L Transport (Lat1) | leucine [cytosol] + 3-Methylhistidine [extracellular] => leucine [extracellular] + 3-Methylhistidine [cytosol] | several | 3.1.1.4 | - | 2506342 Closed in the default model.
Leucine Transport by B0At3 | chloride [extracellular] + leucine [extracellular] + Na+ [extracellular] => chloride [cytosol] + leucine [cytosol] + Na+ [cytosol] | several | - | CLTRN and SLC6A18 | - Closed in the default model.
Transport of L-Cystine in Exchange of L-Leucine by B0, +At Transporter | cystine [extracellular] + leucine [cytosol] => cystine [cytosol] + leucine [extracellular] | several | - | SLC7A9 and SLC3A1 | 10958334, 19184091, 18195088, 11546643 Closed in the default model.
Transport of 3-O-Methyldopa | leucine [cytosol] + 3-O-methyldopa [extracellular] <=> 3-O-methyldopa [cytosol] + leucine [extracellular] | several | - | - | 2095572
Transport of 3-Methoxy-Tyrosine into Mitochondrial | 3-O-methyldopa [cytosol] => 3-O-methyldopa [mitochondria] | several | - | - | - Closed in the default model.
Hydrolysis of Leucylleucine | H2O + Leucylleucine <=> 2 leucine | cytosol | - | LAP3 | 1908238, 1931152
Mitochondrial Carrier (Mc) Tcdb:2.A.29.19.1 | citrulline [cytosol] + ornithine [mitochondria] => citrulline [mitochondria] + ornithine [cytosol] | several | - | SLC25A2 | 14770309, 14770310 Closed in the default model.
Citrulline Mitochondrial Transport via Proton Antiport | citrulline [mitochondria] => citrulline [cytosol] | several | 3.2.1.14 | SLC25A15 or SLC25A2 | 14598172 Closed in the default model.
MAR06321 | H+ [cytosol] + lysine [mitochondria] => H+ [mitochondria] + lysine [cytosol] | several | - | SLC25A15 or SLC25A2 | 14598172, 8132483 Closed in the default model.
MAR09596 | chloride [extracellular] + lysine [extracellular] + 2 Na+ [extracellular] => chloride [cytosol] + lysine [cytosol] + 2 Na+ [cytosol] | several | - | SLC6A9 or SLC6A14 | - Closed in the default model.
MAR06325 | histidine [cytosol] + H+ [inner mitochondria] => H+ [mitochondria] + histidine [mitochondria] | several | - | SLC25A2 | - Closed in the default model.
MAR06326 | histidine [mitochondria] + H+ [inner mitochondria] => H+ [mitochondria] + histidine [cytosol] | several | - | SLC25A2 | 14598172, 8132483 Closed in the default model.
MAR06384 | H+ [cytosol] + histidine [extracellular] + Na+ [extracellular] => H+ [extracellular] + histidine [cytosol] + Na+ [cytosol] | several | - | SLC38A5 or SLC38A2 or SLC6A14 | 12845534 Closed in the default model.
MAR09593 | chloride [extracellular] + histidine [extracellular] + 2 Na+ [extracellular] => chloride [cytosol] + histidine [cytosol] + 2 Na+ [cytosol] | several | - | SLC6A9 or SLC6A14 | - Closed in the default model.
MAR06379 | homoserine [extracellular] + Na+ [extracellular] => homoserine [cytosol] + Na+ [cytosol] | several | - | SLC7A2 or SLC7A1 or SLC7A3 | 12845534, 10823827, 11452978, 15632147 Closed in the default model.
MAR06383 | H+ [cytosol] + homoserine [extracellular] + Na+ [extracellular] => H+ [extracellular] + homoserine [cytosol] + Na+ [cytosol] | several | - | SLC7A2 or SLC7A1 or SLC7A3 | 12845534 Closed in the default model.
MAR04982 | sarcosine [cytosol] <=> sarcosine [extracellular] | several | - | - | 11004451, 4684694, 5096515, 7388024
MAR08731 | sarcosine [cytosol] => sarcosine [mitochondria] | several | - | - | - Closed in the default model.
MAR03850 | sarcosine [cytosol] => sarcosine [peroxisome] | several | - | - | - Closed in the default model.
MAR09616 | chloride [extracellular] + glycine [extracellular] + Na+ [extracellular] => chloride [cytosol] + glycine [cytosol] + Na+ [cytosol] | several | - | SLC6A5 or SLC6A9 | - Closed in the default model.
MAR05101 | glutamine [cytosol] + H+ [inner mitochondria] => glutamine [mitochondria] + H+ [mitochondria] | several | - | - | 11004451, 2015813 Closed in the default model.
MAR05102 | glutamine [mitochondria] + H+ [inner mitochondria] => glutamine [cytosol] + H+ [mitochondria] | several | - | - | - Closed in the default model.
L-Glutamine Transport via Electroneutral Transporter | glutamine [cytosol] => glutamine [mitochondria] | several | - | - | -
MAR06380 | glutamine [extracellular] + H+ [cytosol] + Na+ [extracellular] => glutamine [cytosol] + H+ [extracellular] + Na+ [cytosol] | several | - | SLC38A5 or SLC38A1 or SLC38A2 or SLC38A4 or SLC6A14 | 12845534 Closed in the default model.
Transport of L-Glutamine by Atb0 Transporter | chloride [extracellular] + glutamine [extracellular] + 2 Na+ [extracellular] => chloride [cytosol] + glutamine [cytosol] + 2 Na+ [cytosol] | several | - | SLC6A14 | 18195088 Closed in the default model.
Glutamine Transport by B0At3 | chloride [extracellular] + glutamine [extracellular] + Na+ [extracellular] => chloride [cytosol] + glutamine [cytosol] + Na+ [cytosol] | several | - | CLTRN and SLC6A18 | - Closed in the default model.
Diffusion of Putriscine into the Endothelial Cells | putrescine [extracellular] <=> putrescine [cytosol] | several | - | - | 9505881, 11564949
MAR04959 | putrescine [cytosol] <=> putrescine [mitochondria] | several | - | - | 1526979
Transport of Hydroxy-Proline | alanine [extracellular] + Na+ [extracellular] + trans-4-hydroxy-L-proline [cytosol] => alanine [cytosol] + Na+ [cytosol] + trans-4-hydroxy-L-proline [extracellular] | several | - | SLC1A4 | 14502423, 17475673
Transport of L-Oh-Proline by the Apical Imino Amino Acid Transporters in Kidney And Intestine | chloride [extracellular] + 2 Na+ [extracellular] + trans-4-hydroxy-L-proline [extracellular] => chloride [cytosol] + 2 Na+ [cytosol] + trans-4-hydroxy-L-proline [cytosol] | several | - | CLTRN and SLC6A20 | 19657969, 15632147, 18195088, 18400692, 19184091 Closed in the default model.
Transport of Trans-4-Hydroxy-L-Proline | trans-4-hydroxy-L-proline [extracellular] <=> trans-4-hydroxy-L-proline [mitochondria] | several | - | - | -
Alanine Transport by B0At3 | alanine [extracellular] + chloride [extracellular] + Na+ [extracellular] => alanine [cytosol] + chloride [cytosol] + Na+ [cytosol] | several | - | CLTRN and SLC6A18 | - Closed in the default model.
MAR09601 | beta-alanine [extracellular] + chloride [extracellular] + 2 Na+ [extracellular] => beta-alanine [cytosol] + chloride [cytosol] + 2 Na+ [cytosol] | several | - | SLC6A6 or SLC6A9 or SLC6A14 | - Closed in the default model.
MAR07736 | ATP [cytosol] + 3 beta-alanine [cytosol] + H2O [cytosol] => ADP [cytosol] + 3 beta-alanine [extracellular] + H+ [cytosol] + Pi [cytosol] | several | - | SLC32A1 | -
MAR04952 | beta-alanine [extracellular] => beta-alanine [cytosol] | several | - | - | 10721894, 11787643, 12269802, 12504794, 16955229, 17401668, 18599538, 3132542, 487087, 551321, 6418146, 7731061, 8010975, 8382624, 8654117, 8899554, 911815, 917262 Closed in the default model.
MAR04953 | beta-alanine [cytosol] <=> beta-alanine [mitochondria] | several | - | - | 10721894, 11787643, 12269802, 12504794, 16955229, 17401668, 18599538, 3132542, 487087, 551321, 6418146, 7731061, 8010975, 8382624, 8654117, 8899554, 911815, 917262
B-Alanine Secretion via Secretory Vesicle (ATP Driven) | ATP [cytosol] + beta-alanine [cytosol] + H2O [cytosol] => ADP [cytosol] + beta-alanine [extracellular] + H+ [cytosol] + Pi [cytosol] | several | 2.3.1.65 | SLC32A1 | 12750892, 15383652 Closed in the default model.
MAR09602 | beta-alanine [extracellular] + 2 chloride [extracellular] + 3 Na+ [extracellular] => beta-alanine [cytosol] + 2 chloride [cytosol] + 3 Na+ [cytosol] | several | - | SLC6A12 | - Closed in the default model.
Transport of Beta Alanine by Pat1 in Renal And Intestinal Cells | beta-alanine [extracellular] + H+ [extracellular] => beta-alanine [cytosol] + H+ [cytosol] | several | - | SLC36A1 | 17123464, 18400692, 11390972, 15345686, 18195088
MAR09603 | betaine [extracellular] + 2 chloride [extracellular] + 3 Na+ [extracellular] => betaine [cytosol] + 2 chloride [cytosol] + 3 Na+ [cytosol] | several | - | SLC6A12 | - Closed in the default model.
MAR09613 | 4-aminobutyrate [extracellular] + chloride [extracellular] + 2 Na+ [extracellular] => 4-aminobutyrate [cytosol] + chloride [cytosol] + 2 Na+ [cytosol] | several | - | SLC6A13 or SLC6A11 or SLC6A1 | - Closed in the default model.
MAR09620 | chloride [extracellular] + choline [extracellular] + Na+ [extracellular] => chloride [cytosol] + choline [cytosol] + Na+ [cytosol] | several | - | SLC5A7 | - Closed in the default model.
MAR04954 | choline [cytosol] <=> choline [extracellular] | several | - | SLC44A1 or SLC22A2 or SLC44A2 or SLC44A5 or SLC44A3 or SLC22A1 or SLC22A5 or SLC44A4 | 16636297, 18632827, 8707261
MAR07734 | choline [extracellular] + Na+ [extracellular] => choline [cytosol] + Na+ [cytosol] | several | - | SLC5A7 | - Closed in the default model.
MAR08657 | choline [cytosol] => choline [mitochondria] | several | - | - | - Closed in the default model.
MAR08361 | choline [cytosol] => choline [nucleus] | several | - | - | - Closed in the default model.
MAR08524 | choline [cytosol] => choline [Golgi apparatus] | several | - | - | - Closed in the default model.
MAR08526 | choline [cytosol] => choline [endoplasmic reticulum] | several | - | - | - Closed in the default model.
Chloride Transport via Hydroxide Antiport (2:1) | 2 chloride [extracellular] + H2O [cytosol] => 2 chloride [cytosol] + H2O [extracellular] | several | 2.7.3.2 | SLC26A6 | 12759755
Neurotransmitter:Sodium Symporter (Nss) Tcdb:2.A.22.3.3 | chloride [extracellular] + Na+ [extracellular] + taurine [extracellular] => chloride [cytosol] + Na+ [cytosol] + taurine [cytosol] | several | 2.3.1.86 | SLC6A6 | 12719981
MAR04986 | taurine [cytosol] <=> taurine [peroxisome] | several | - | SLC6A6 | -
MAR05452 | Na+ [cytosol] + taurine [cytosol] <=> Na+ [peroxisome] + taurine [peroxisome] | several | - | SLC6A6 | -
Secretion of Taurine | taurine [cytosol] => taurine [extracellular] | several | - | - | 14992263
MAR05451 | 2 Na+ [extracellular] + taurine [extracellular] => 2 Na+ [cytosol] + taurine [cytosol] | several | - | SLC6A6 | -
Transport of Taurine by Pat1 | H+ [extracellular] + taurine [extracellular] => H+ [cytosol] + taurine [cytosol] | several | - | SLC36A1 | 19074966, 18195088, 18400692, 15345686, 17123464, 11416204
Transport of Guanidinoacetic Acid | chloride [extracellular] + 2 Na+ [extracellular] + guanidinoacetate [extracellular] => chloride [cytosol] + guanidinoacetate [cytosol] + 2 Na+ [cytosol] | several | - | - | - Closed in the default model.
Transport of Guanidinoacetic Acid | guanidinoacetate [extracellular] <=> guanidinoacetate [cytosol] | several | - | - | -
Transport of 3-Ureidopropionate | chloride [extracellular] + 2 Na+ [extracellular] + 3-ureidopropionate [extracellular] => 3-ureidopropionate [cytosol] + chloride [cytosol] + 2 Na+ [cytosol] | several | - | - | - Closed in the default model.
Transport of L-Cysteate, Diffusion | L-cysteate [cytosol] => L-cysteate [mitochondria] | several | - | - | - Closed in the default model.
Facilitated Diffusion | L-carnitine [cytosol] + linoleic-carnitine [peroxisome] => L-carnitine [peroxisome] + linoleic-carnitine [cytosol] | several | - | - | 14598172, 1735445, 18406340, 1988962, 2351134, 2355017, 6361812, 7892212, 8132483
Transport of Linoleyl Carnitine, Sodium Symport | linoleic-carnitine [cytosol] + Na+ [cytosol] => Na+ [extracellular] + linoleic-carnitine [extracellular] | several | 3.1.1.4 | - | - Closed in the default model.
Transport of Linoleyl Carnitine | linoleic-carnitine [extracellular] <=> linoleic-carnitine [cytosol] | several | - | - | -
Transport of Linoleyl Carnitine, Diffusion | linoleic-carnitine [cytosol] => linoleic-carnitine [extracellular] | several | - | - | - Closed in the default model.
Facilitated Diffusion | L-carnitine [cytosol] + arachidonyl-carnitine [peroxisome] => arachidonyl-carnitine [cytosol] + L-carnitine [peroxisome] | several | - | - | 14598172, 1735445, 18406340, 1988962, 2351134, 2355017, 6361812, 7892212, 8132483
Utilized Transport | L-carnitine [endoplasmic reticulum] + stearidonic acid [cytosol] <=> L-carnitine [cytosol] + stearidonic acid [endoplasmic reticulum] | several | - | - | 17466261
Utilized Transport | gamma-linolenate [endoplasmic reticulum] + L-carnitine [cytosol] => gamma-linolenate [cytosol] + L-carnitine [endoplasmic reticulum] | several | - | - | 17466261 Closed in the default model.
MAR00403 | ATP [cytosol] + gamma-linolenate [cytosol] + H2O [cytosol] => ADP [cytosol] + gamma-linolenate [extracellular] + H+ [cytosol] + Pi [cytosol] | several | - | ABCA1 | 16858612
MAR00400 | gamma-linolenate [extracellular] => gamma-linolenate [cytosol] | several | - | SLC27A6 or FABP3 or SLC27A1 or CD36 or SLC27A3 or FABP2 or FABP1 or FABP7 or FABP5 or SLC27A4 or FABP6 or FABP4 or FABP12 or FABP9 | 12883891, 12856180, 11023036, 1554704, 18021224, 4553030, 793184, 8725559, 8781017, 12739169 Closed in the default model.
Utilized Transport | L-carnitine [endoplasmic reticulum] + oleate [cytosol] => L-carnitine [cytosol] + oleate [endoplasmic reticulum] | several | - | - | 17466261 Closed in the default model.
Utilized Transport | L-carnitine [cytosol] + linolenate [endoplasmic reticulum] => L-carnitine [endoplasmic reticulum] + linolenate [cytosol] | several | - | - | 17466261 Closed in the default model.
Utilized Transport | L-carnitine [endoplasmic reticulum] + linoleate [cytosol] => L-carnitine [cytosol] + linoleate [endoplasmic reticulum] | several | - | - | 17466261 Closed in the default model.
Utilized Transport | dihomo-gamma-linolenate [endoplasmic reticulum] + L-carnitine [cytosol] => dihomo-gamma-linolenate [cytosol] + L-carnitine [endoplasmic reticulum] | several | - | - | 17466261 Closed in the default model.
MAR00407 | ATP [cytosol] + dihomo-gamma-linolenate [cytosol] + H2O [cytosol] => ADP [cytosol] + dihomo-gamma-linolenate [extracellular] + H+ [cytosol] + Pi [cytosol] | several | - | ABCA1 | 16858612
MAR00404 | dihomo-gamma-linolenate [extracellular] => dihomo-gamma-linolenate [cytosol] | several | - | SLC27A6 or FABP3 or SLC27A1 or CD36 or SLC27A3 or FABP2 or FABP1 or FABP7 or FABP5 or SLC27A4 or FABP6 or FABP4 or FABP12 or FABP9 | 12856180, 12883891, 11023036, 1554704, 18021224, 4553030, 793184, 8725559, 8781017, 12739169
Utilized Transport | L-carnitine [endoplasmic reticulum] + palmitolate [cytosol] => L-carnitine [cytosol] + palmitolate [endoplasmic reticulum] | several | - | - | 17466261 Closed in the default model.
MAR00351 | ATP [cytosol] + H2O [cytosol] + linolenate [cytosol] => ADP [cytosol] + H+ [cytosol] + linolenate [extracellular] + Pi [cytosol] | several | - | ABCA1 | 16858612
MAR00348 | linolenate [extracellular] => linolenate [cytosol] | several | - | SLC27A6 or FABP3 or SLC27A1 or CD36 or SLC27A3 or FABP2 or FABP1 or FABP7 or FABP5 or SLC27A4 or FABP6 or FABP4 or FABP12 or FABP9 | 12883891, 12856180, 11023036, 1554704, 18021224, 4553030, 793184, 8725559, 8781017, 12739169
Transport of Octadecenoyl Coeznyme A into the Enterocytes | 2 oleate [cytosol] <=> 2 oleate [endoplasmic reticulum] | several | - | FABP1 | 9555061, 18511927, 9054409, 9082452, 19019918
Transport of Hexadecenoate (N-C16:1) via Carnitine Antiport | L-carnitine [extracellular] + palmitolate [cytosol] => L-carnitine [cytosol] + palmitolate [extracellular] | several | 2.7.8.27 | - | 22041191 Closed in the default model.
MAR00225 | palmitolate [extracellular] => palmitolate [cytosol] | several | - | SLC27A6 or FABP3 or SLC27A1 or CD36 or SLC27A3 or FABP2 or FABP1 or FABP7 or FABP5 or SLC27A4 or FABP6 or FABP4 or FABP12 or FABP9 | 12856180, 12883891, 11023036, 1554704, 18021224, 4553030, 793184, 8725559, 8781017, 12739169 Closed in the default model.
MAR00231 | ATP [cytosol] + H2O [cytosol] + palmitolate [cytosol] => ADP [cytosol] + H+ [cytosol] + palmitolate [extracellular] + Pi [cytosol] | several | - | ABCA1 | 16858612
Palmitate Er Export | palmitate [endoplasmic reticulum] => palmitate [cytosol] | several | - | - | - Closed in the default model.
MAR00224 | ATP [cytosol] + H2O [cytosol] + palmitate [cytosol] => ADP [cytosol] + H+ [cytosol] + palmitate [extracellular] + Pi [cytosol] | several | - | ABCA1 | 16858612
MAR00216 | palmitate [extracellular] => palmitate [cytosol] | several | - | SLC27A6 or FABP3 or SLC27A1 or CD36 or SLC27A3 or FABP2 or FABP1 or FABP7 or FABP5 or SLC27A4 or FABP6 or FABP4 or FABP12 or FABP9 | 12883891, 12856180, 11023036, 1554704, 18021224, 4553030, 793184, 8725559, 8781017, 12739169 Closed in the default model.
ATP-Binding Cassette (ABC) Tcdb:3.A.1.203.3 | ATP [cytosol] + H2O [cytosol] + palmitate [cytosol] => ADP [cytosol] + H+ [cytosol] + palmitate [peroxisome] + Pi [cytosol] | several | - | ABCD1 | 18619829
MAR09678 | palmitate [peroxisome] => palmitate [cytosol] | several | - | - | -
MAR08939 | Na+ [extracellular] + palmitate [extracellular] => Na+ [cytosol] + palmitate [cytosol] | several | 6.2.1.- | SLC27A6 or SLC27A1 or SLC27A3 or SLC27A4 | -
Transport of Hexadecanoate | ATP [cytosol] + CoA [cytosol] + palmitate [extracellular] => AMP [cytosol] + palmitoyl-CoA [cytosol] + PPi [cytosol] | several | - | SLC27A4 | 10518211, 20086080, 12856180, 26635907
MAR03011 | ATP [cytosol] + H2O [cytosol] + palmitoyl-CoA [cytosol] => ADP [cytosol] + H+ [cytosol] + palmitoyl-CoA [peroxisome] + Pi [cytosol] | several | - | IDH3G or PDZD4 or ABCD1 or SLC6A8 or PNCK or DUSP9 or SSR4 or SRPK3 or BCAP31 or PLXNB3 or L1CAM | 18619829 Closed in the default model.
Fatty Acid Intracellular Transport | palmitoyl-CoA [cytosol] => palmitoyl-CoA [peroxisome] | several | - | - | - Closed in the default model.
Transport of Palmitoyl Coenzyme A | 2 palmitoyl-CoA [cytosol] <=> 2 palmitoyl-CoA [endoplasmic reticulum] | several | - | FABP1 | 9555061, 18511927, 9054409, 9082452, 19019918
MAR06124 | arachidonate [extracellular] + HCO3- [cytosol] + S-glutathionyl-2-4-dinitrobenzene [cytosol] => arachidonate [cytosol] + HCO3- [extracellular] + S-glutathionyl-2-4-dinitrobenzene [extracellular] | several | - | SLCO1B1 | 14579113, 11076396 Closed in the default model.
MAR06125 | arachidonate [extracellular] + HCO3- [cytosol] + S-glutathionyl-ethacrynic acid [cytosol] => arachidonate [cytosol] + HCO3- [extracellular] + S-glutathionyl-ethacrynic acid [extracellular] | several | - | SLCO1B1 | 14579113, 11076396 Closed in the default model.
MAR08943 | arachidonate [extracellular] + Na+ [extracellular] => arachidonate [cytosol] + Na+ [cytosol] | several | 6.2.1.- | SLC27A6 or SLC27A1 or SLC27A3 or SLC27A4 | -
Arachidonate (N-C18:1) Transport by FATP | arachidonate [extracellular] + ATP [cytosol] + CoA [cytosol] => AMP [cytosol] + arachidonyl-CoA [cytosol] + PPi [cytosol] | several | - | SLC27A1 or SLC27A4 | -
MAR03014 | arachidonyl-CoA [cytosol] + ATP [cytosol] + H2O [cytosol] => ADP [cytosol] + arachidonyl-CoA [peroxisome] + H+ [cytosol] + Pi [cytosol] | several | - | IDH3G or PDZD4 or ABCD1 or SLC6A8 or PNCK or DUSP9 or SSR4 or SRPK3 or BCAP31 or PLXNB3 or L1CAM | 18619829 Closed in the default model.
Fatty Acid Intracellular Transport | arachidonyl-CoA [cytosol] => arachidonyl-CoA [peroxisome] | several | 2.3.1.21 | - | - Closed in the default model.
MAR06135 | dehydroepiandrosterone sulfate [extracellular] + HCO3- [cytosol] + S-glutathionyl-ethacrynic acid [cytosol] => dehydroepiandrosterone sulfate [cytosol] + HCO3- [extracellular] + S-glutathionyl-ethacrynic acid [extracellular] | several | - | SLCO1B1 | 14579113, 11076396 Closed in the default model.
MAR06249 | dehydroepiandrosterone sulfate [extracellular] => dehydroepiandrosterone sulfate [cytosol] | several | - | ABCC11 or SLCO2B1 | 12883891, 12856180, 11023036, 1554704, 18021224, 4553030, 793184, 8725559, 8781017, 12739169 Closed in the default model.
MAR08847 | dehydroepiandrosterone sulfate [extracellular] + HCO3- [cytosol] => dehydroepiandrosterone sulfate [cytosol] + HCO3- [extracellular] | several | - | SLCO1A2 or SLCO1B3 or SLCO1B1 or SLCO2B1 | - Closed in the default model.
MAR08660 | cholate [extracellular] + 2 Na+ [extracellular] => cholate [cytosol] + 2 Na+ [cytosol] | several | - | SLC10A1 or SLC10A2 | - Closed in the default model.
MAR01666 | cholate [mitochondria] => cholate [cytosol] | several | 6.2.1.7 | SLC27A5 or SLC27A2 | 12543708
MAR01679 | 5beta-cholestane-3alpha,7alpha-diol [cytosol] <=> 5beta-cholestane-3alpha,7alpha-diol [mitochondria] | several | - | - | 12543708
MAR01694 | 3alpha,7alpha-dihydroxy-5beta-cholestanate [cytosol] => 3alpha,7alpha-dihydroxy-5beta-cholestanate [mitochondria] | several | 2.3.1.176, 2.3.1.16 | ACAA1 or HADHB or MYO5B or ACAA2 | 12543708 Closed in the default model.
Lipid, Flip-Flop Intracellular Transport | 3alpha,7alpha-dihydroxy-5beta-cholestanate [mitochondria] <=> 3alpha,7alpha-dihydroxy-5beta-cholestanate [peroxisome] | several | 4.1.1.34 | - | 12840657
MAR01695 | 3alpha,7alpha-dihydroxy-5beta-cholestanate [cytosol] <=> 3alpha,7alpha-dihydroxy-5beta-cholestanate [endoplasmic reticulum] | several | - | - | 12543708
MAR01696 | 3alpha,7alpha-dihydroxy-5beta-cholestanate [cytosol] + ATP [cytosol] + H2O [cytosol] => 3alpha,7alpha-dihydroxy-5beta-cholestanate [peroxisome] + ADP [cytosol] + H+ [cytosol] + Pi [cytosol] | several | - | ABCD3 | 17173541
MAR01701 | 25(R)DHCA-CoA [cytosol] <=> 25(R)DHCA-CoA [peroxisome] | several | - | - | 12543708
MAR01702 | 25(R)DHCA-CoA [endoplasmic reticulum] + 2 ATP [endoplasmic reticulum] + 2 H2O [endoplasmic reticulum] => 25(R)DHCA-CoA [peroxisome] + 2 ADP [endoplasmic reticulum] + 2 H+ [endoplasmic reticulum] + 2 Pi [endoplasmic reticulum] | several | - | - | 12543708, 17034878 Closed in the default model.
MAR01717 | chenodeoxycholoyl-CoA [cytosol] <=> chenodeoxycholoyl-CoA [peroxisome] | several | - | - | 10884298, 6469982
MAR01725 | chenodeoxycholoyl-CoA [cytosol] <=> chenodeoxycholoyl-CoA [endoplasmic reticulum] | several | - | - | 10884298, 6469982
MAR01744 | 5beta-cholestan-3alpha,7alpha,12alpha,24(S)-tetrol [cytosol] => 5beta-cholestan-3alpha,7alpha,12alpha,24(S)-tetrol [mitochondria] | several | - | - | 12543708
MAR01745 | 5beta-cholestan-3alpha,7alpha,24(S)-triol [cytosol] => 5beta-cholestan-3alpha,7alpha,24(S)-triol [mitochondria] | several | - | - | 12543708
MAR01752 | tetraHCA [mitochondria] => tetraHCA [cytosol] | several | - | - | 12543708
MAR01753 | 3,7,24THCA [mitochondria] => 3,7,24THCA [cytosol] | several | - | - | 12543708
MAR01758 | 25(R)TetraHCA-CoA [cytosol] => 25(R)TetraHCA-CoA [peroxisome] | several | - | - | 12543708
MAR01759 | 3,7,24THCA-CoA [cytosol] => 3,7,24THCA-CoA [peroxisome] | several | - | - | 12543708
MAR01764 | 27-hydroxycholesterol [cytosol] <=> 27-hydroxycholesterol [mitochondria] | several | - | - | -
MAR01772 | 5beta-cholestane-3alpha,7alpha,12alpha,26-tetrol [cytosol] => 5beta-cholestane-3alpha,7alpha,12alpha,26-tetrol [mitochondria] | several | - | - | 12543708 Closed in the default model.
MAR01774 | 5beta-cholestane-3alpha,7alpha,26-triol [cytosol] => 5beta-cholestane-3alpha,7alpha,26-triol [mitochondria] | several | - | - | 12543708
MAR01854 | chenodiol [cytosol] <=> chenodiol [endoplasmic reticulum] | several | - | - | 15975683
MAR01857 | 2 ATP [peroxisome] + 2 H2O [peroxisome] + taurocholate [peroxisome] => 2 ADP [peroxisome] + 2 H+ [peroxisome] + 2 Pi [peroxisome] + taurocholate [extracellular] | several | - | - | 12663868, 14716480, 15209530, 15297262, 1599411, 17416343, 9068608 Closed in the default model.
MAR01855 | Na+ [extracellular] + taurocholate [extracellular] => Na+ [cytosol] + taurocholate [cytosol] | several | - | SLC10A1 | 6469982 Closed in the default model.
Bile Acid Intracellular Transport | taurocholate [extracellular] => taurocholate [cytosol] | several | 6.2.1.5 | - | - Closed in the default model.
Bile Acid Transport by ABCa8 | ATP [cytosol] + H2O [cytosol] + taurocholate [extracellular] => ADP [cytosol] + H+ [cytosol] + Pi [cytosol] + taurocholate [cytosol] | several | - | ABCA8 | - Closed in the default model.
MAR01861 | 2 ATP [peroxisome] + 2 H2O [peroxisome] + taurochenodeoxycholate [peroxisome] => 2 ADP [peroxisome] + 2 H+ [peroxisome] + 2 Pi [peroxisome] + taurochenodeoxycholate [extracellular] | several | - | - | 15297262, 17416343 Closed in the default model.
Bile Acid Intracellular Transport | taurochenodeoxycholate [extracellular] => taurochenodeoxycholate [cytosol] | several | 4.2.1.17 | - | - Closed in the default model.
MAR04271 | NADH [mitochondria] + NADP+ [mitochondria] + H+ [inner mitochondria] => H+ [mitochondria] + NAD+ [mitochondria] + NADPH [mitochondria] | several | 1.6.1.1, 1.6.1.2 | NNT | 10216162, 12223207

Subsystem: Transport reactions